Histidine metabolism - Pseudomonas sp. HS6
KEGG pathway pshs00340
Organism: Pseudomonas sp. HS6 (Prokaryotes > Bacteria > other Gammaproteobacteria > Pseudomonas)
Projected from a reference pathway through KEGG orthologs, so not all of it need apply to this organism.
Class: Metabolism > Amino acid metabolism

Histidine biosynthesis, PRPP => histidine (module M00026, complete in this genome):
1) 5-Phospho-alpha-D-ribose 1-diphosphate <=> 1-(5-Phospho-D-ribosyl)-ATP. 1-(5-Phospho-D-ribosyl)-ATP + Diphosphate <=> ATP + 5-Phospho-alpha-D-ribose 1-diphosphate (R01071, EC 2.4.2.17). Catalysed by ATP phosphoribosyltransferase: JJN09_02980; ATP phosphoribosyltransferase regulatory subunit: JJN09_15830.
2) 1-(5-Phospho-D-ribosyl)-ATP => Phosphoribosyl-AMP. 1-(5-Phospho-D-ribosyl)-ATP + H2O <=> Phosphoribosyl-AMP + Diphosphate (R04035, EC 3.6.1.31). Catalysed by phosphoribosyl-ATP pyrophosphohydrolase: JJN09_16565.
3) Phosphoribosyl-AMP => 5-(5-Phospho-D-ribosylaminoformimino)-1-(5-phosphoribosyl)-imidazole-4-carboxamide. Phosphoribosyl-AMP + H2O <=> 5-(5-Phospho-D-ribosylaminoformimino)-1-(5-phosphoribosyl)-imidazole-4-carboxamide (R04037, EC 3.5.4.19). Catalysed by phosphoribosyl-AMP cyclohydrolase: hisI (JJN09_16560).
4) 5-(5-Phospho-D-ribosylaminoformimino)-1-(5-phosphoribosyl)-imidazole-4-carboxamide <=> N-(5'-Phospho-D-1'-ribulosylformimino)-5-amino-1-(5''-phospho-D-ribosyl)-4-imidazolecarboxamide (R04640, EC 5.3.1.16). Catalysed by phosphoribosylformimino-5-aminoimidazole carboxamide ribotide isomerase: hisA (JJN09_25275).
5) N-(5'-Phospho-D-1'-ribulosylformimino)-5-amino-1-(5''-phospho-D-ribosyl)-4-imidazolecarboxamide => D-erythro-1-(Imidazol-4-yl)glycerol 3-phosphate. N-(5'-Phospho-D-1'-ribulosylformimino)-5-amino-1-(5''-phospho-D-ribosyl)-4-imidazolecarboxamide + L-Glutamine <=> D-erythro-1-(Imidazol-4-yl)glycerol 3-phosphate + 1-(5'-Phosphoribosyl)-5-amino-4-imidazolecarboxamide + L-Glutamate (R04558, EC 4.3.2.10). Catalysed by imidazole glycerol-phosphate synthase subunit HisF: hisF (JJN09_25270); imidazole glycerol-phosphate synthase subunit HisH: hisH (JJN09_25285).
6) D-erythro-1-(Imidazol-4-yl)glycerol 3-phosphate => 3-(Imidazol-4-yl)-2-oxopropyl phosphate. D-erythro-1-(Imidazol-4-yl)glycerol 3-phosphate <=> 3-(Imidazol-4-yl)-2-oxopropyl phosphate + H2O (R03457, EC 4.2.1.19). Catalysed by imidazoleglycerol-phosphate dehydratase: hisB (JJN09_25290).
7) 3-(Imidazol-4-yl)-2-oxopropyl phosphate <=> L-Histidinol phosphate. L-Histidinol phosphate + 2-Oxoglutarate <=> 3-(Imidazol-4-yl)-2-oxopropyl phosphate + L-Glutamate (R03243, EC 2.6.1.9). Catalysed by histidinol-phosphate aminotransferase: JJN09_02970, JJN09_17610.
8) L-Histidinol phosphate => L-Histidinol. L-Histidinol phosphate + H2O <=> L-Histidinol + Orthophosphate (R03013, EC 3.1.3.15). Catalysed by histidinol-phosphatase: JJN09_21490, JJN09_28610.
9) L-Histidinol => L-Histidinal. L-Histidinol + NAD+ <=> L-Histidinal + NADH + H+ (R03012, EC 1.1.1.23). Catalysed by histidinol dehydrogenase: hisD (JJN09_02975).
10) L-Histidinal => L-Histidine. L-Histidinal + H2O + NAD+ <=> L-Histidine + NADH + H+ (R01163, EC 1.1.1.23). Catalysed by histidinol dehydrogenase: hisD.

Histidine degradation, histidine => N-formiminoglutamate => glutamate (module M00045, partly present):
1) L-Histidine => Urocanate. L-Histidine <=> Urocanate + Ammonia (R01168, EC 4.3.1.3). Catalysed by histidine ammonia-lyase: JJN09_16320, hutH (JJN09_16650), hutH (JJN09_16655), hutH (JJN09_20095).
2) Urocanate => 4-Imidazolone-5-propanoate. Reaction R02914. No gene is listed for this step.
3) 4-Imidazolone-5-propanoate => N-Formimino-L-glutamate. 4-Imidazolone-5-propanoate + H2O <=> N-Formimino-L-glutamate (R02288, EC 3.5.2.7). Catalysed by imidazolonepropionase: JJN09_16645.
4) N-Formimino-L-glutamate => N-Formyl-L-glutamate. N-Formimino-L-glutamate + H2O <=> N-Formyl-L-glutamate + Ammonia (R02286, EC 3.5.3.13). Catalysed by formimidoylglutamate deiminase: JJN09_25125.
5) N-Formyl-L-glutamate => L-Glutamate. N-Formyl-L-glutamate + H2O <=> Formate + L-Glutamate (R00525, EC 3.5.1.68). Catalysed by N-formylglutamate deformylase: hutG (JJN09_16640).

Further reactions:
  L-Glutamate + L-Cysteine => gamma-L-Glutamyl-L-cysteine. ATP + L-Glutamate + L-Cysteine <=> ADP + Orthophosphate + gamma-L-Glutamyl-L-cysteine (R00894, EC 6.3.2.2). Catalysed by glutamate---cysteine ligase: JJN09_25650.
  Imidazole-4-acetaldehyde => Imidazole-4-acetate. Imidazole-4-acetaldehyde + NAD+ + H2O <=> Imidazole-4-acetate + NADH + H+ (R04065, EC 1.2.1.3). Catalysed by aldehyde dehydrogenase (NAD+): JJN09_12445.
  N-Methylhistamine => Methylimidazole acetaldehyde. N-Methylhistamine + H2O + Oxygen <=> Methylimidazole acetaldehyde + Ammonia + Hydrogen peroxide (R04674, EC 1.4.3.4). Catalysed by monoamine oxidase: JJN09_21030.

Modules complete in this genome:
  Histidine biosynthesis, PRPP => histidine (M00026)
